585538.3 (emmamglass/PATHGENN): D-Glutamine and D-glutamate metabolism
Organism: Helicobacter pylori 83
3 reactions and 3 genes.
The model file names no subsystems; reactions are grouped by the subsystem or pathway that their identifiers have in BiGG, VMH, KEGG or MetaCyc, so a group may be only a fragment of its pathway.
Identifiers like hpx:HMPREF0462_0867 are KEGG genes, often of other species, which seem to stand in for this genome's matching genes.

1. Glutamate Racemase, EC 5.1.1.3
   L-Glutamate <-> D-Glutamate  (cytosol)
   Genes: hpx:HMPREF0462_0867

2. UDP-N-acetylmuramoyl-L-alanine:D-glutamate ligase(ADP-forming), EC 6.3.2.9
   UDP-N-acetylmuramoyl-L-alanine + D-Glutamate + ATP -> UDP-N-acetylmuramoyl-L-alanyl-D-glutamate + ADP + Phosphate + H+  (cytosol)
   Genes: hpx:HMPREF0462_0925

3. UDP-N-acetylmuramate:L-alanine ligase (ADP-forming), EC 6.3.2.8
   ATP + L-Alanine + UDP-MurNAc -> ADP + Phosphate + H+ + UDP-N-acetylmuramoyl-L-alanine  (cytosol)
   Genes: hpx:HMPREF0462_0788